Pathway: Valine, leucine and isoleucine biosynthesis - Paenibacillus polymyxa Sb3-1
KEGG pathway ppoy00290
Organism: Paenibacillus polymyxa Sb3-1 (Prokaryotes > Bacteria > Bacilli > Paenibacillus)
Genes are placed on KEGG's reference pathway by orthology. The organism may not use every step.
Class: Metabolism > Amino acid metabolism

[Valine/isoleucine biosynthesis, pyruvate => valine / 2-oxobutanoate => isoleucine (module M00019, complete in this genome)]
1) Pyruvate => (S)-2-Acetolactate. (S)-2-Acetolactate + CO2 <=> 2 Pyruvate (R00226, EC 2.2.1.6). Catalysed by acetolactate synthase I/II/III large subunit: RE92_01685, RE92_04815, RE92_11295; acetolactate synthase I/III small subunit: RE92_04810.
2) (S)-2-Acetolactate <=> 3-Hydroxy-3-methyl-2-oxobutanoic acid (R05071, EC 1.1.1.86). Catalysed by ketol-acid reductoisomerase: RE92_04805.
3) 3-Hydroxy-3-methyl-2-oxobutanoic acid <=> (R)-2,3-Dihydroxy-3-methylbutanoate. (R)-2,3-Dihydroxy-3-methylbutanoate + NADP+ <=> 3-Hydroxy-3-methyl-2-oxobutanoic acid + NADPH + H+ (R04440, EC 1.1.1.86). Catalysed by ketol-acid reductoisomerase: RE92_04805.
* Alternative to steps 2-3: (S)-2-Acetolactate => (R)-2,3-Dihydroxy-3-methylbutanoate. (R)-2,3-Dihydroxy-3-methylbutanoate + NADP+ <=> (S)-2-Acetolactate + NADPH + H+ (R04439, EC 1.1.1.86). Catalysed by ketol-acid reductoisomerase: RE92_04805.
4) (R)-2,3-Dihydroxy-3-methylbutanoate => 3-Methyl-2-oxobutanoic acid. (R)-2,3-Dihydroxy-3-methylbutanoate <=> 3-Methyl-2-oxobutanoic acid + H2O (R04441, EC 4.2.1.9). Catalysed by dihydroxy-acid dehydratase: RE92_18280.
5) 3-Methyl-2-oxobutanoic acid => L-Valine. L-Valine + 2-Oxoglutarate <=> 3-Methyl-2-oxobutanoic acid + L-Glutamate (R01214, EC 2.6.1.42). Catalysed by branched-chain amino acid aminotransferase: RE92_17925.
6) New starting compound: 2-Oxobutanoate => (S)-2-Aceto-2-hydroxybutanoate. Pyruvate + 2-Oxobutanoate <=> (S)-2-Aceto-2-hydroxybutanoate + CO2 (R08648, EC 2.2.1.6). Catalysed by acetolactate synthase I/II/III large subunit: RE92_01685, RE92_04815, RE92_11295; acetolactate synthase I/III small subunit: RE92_04810.
7) (S)-2-Aceto-2-hydroxybutanoate <=> (R)-3-Hydroxy-3-methyl-2-oxopentanoate (R05069, EC 1.1.1.86). Catalysed by ketol-acid reductoisomerase: RE92_04805.
8) (R)-3-Hydroxy-3-methyl-2-oxopentanoate <=> (R)-2,3-Dihydroxy-3-methylpentanoate. (R)-2,3-Dihydroxy-3-methylpentanoate + NADP+ <=> (R)-3-Hydroxy-3-methyl-2-oxopentanoate + NADPH + H+ (R05068, EC 1.1.1.86). Catalysed by ketol-acid reductoisomerase: RE92_04805.
9) (R)-2,3-Dihydroxy-3-methylpentanoate => (S)-3-Methyl-2-oxopentanoic acid. (R)-2,3-Dihydroxy-3-methylpentanoate <=> (S)-3-Methyl-2-oxopentanoic acid + H2O (R05070, EC 4.2.1.9). Catalysed by dihydroxy-acid dehydratase: RE92_18280.
10) (S)-3-Methyl-2-oxopentanoic acid => L-Isoleucine. L-Isoleucine + 2-Oxoglutarate <=> (S)-3-Methyl-2-oxopentanoic acid + L-Glutamate (R02199, EC 2.6.1.42). Catalysed by branched-chain amino acid aminotransferase: RE92_17925.

[Leucine biosynthesis, 2-oxoisovalerate => 2-oxoisocaproate (module M00432, complete in this genome)]
1) 3-Methyl-2-oxobutanoic acid + Acetyl-CoA => alpha-Isopropylmalate. alpha-Isopropylmalate + CoA <=> Acetyl-CoA + 3-Methyl-2-oxobutanoic acid + H2O (R01213, EC 2.3.3.13). Catalysed by 2-isopropylmalate synthase: RE92_03255, RE92_04800, RE92_23665.
2) alpha-Isopropylmalate <=> (2R,3S)-3-Isopropylmalate. alpha-Isopropylmalate <=> 2-Isopropylmaleate + H2O (R03968, EC 4.2.1.33). Catalysed by 3-isopropylmalate/(R)-2-methylmalate dehydratase large subunit: RE92_22480; 3-isopropylmalate/(R)-2-methylmalate dehydratase small subunit: RE92_22485. Then: (2R,3S)-3-Isopropylmalate <=> 2-Isopropylmaleate + H2O (R04001, EC 4.2.1.33). Catalysed by 3-isopropylmalate/(R)-2-methylmalate dehydratase large subunit: RE92_22480; 3-isopropylmalate/(R)-2-methylmalate dehydratase small subunit: RE92_22485.
3) (2R,3S)-3-Isopropylmalate => 4-Methyl-2-oxopentanoate. (2R,3S)-3-Isopropylmalate + NAD+ <=> (2S)-2-Isopropyl-3-oxosuccinate + NADH + H+ (R04426, EC 1.1.1.85). Catalysed by 3-isopropylmalate dehydrogenase: RE92_04795. Then: 4-Methyl-2-oxopentanoate + CO2 <=> (2S)-2-Isopropyl-3-oxosuccinate (R01652). Non-enzymatic.

[Isoleucine biosynthesis, pyruvate => 2-oxobutanoate (module M00535, partly present)]
1) Pyruvate => (R)-2-Methylmalate. Reaction R07399. No gene is listed for this step.
2) (R)-2-Methylmalate => 2-Methylmaleate. (R)-2-Methylmalate <=> 2-Methylmaleate + H2O (R03896, EC 4.2.1.35). Catalysed by 3-isopropylmalate/(R)-2-methylmalate dehydratase large subunit: RE92_22480; 3-isopropylmalate/(R)-2-methylmalate dehydratase small subunit: RE92_22485.
3) 2-Methylmaleate => D-erythro-3-Methylmalate. 2-Methylmaleate + H2O <=> D-erythro-3-Methylmalate (R03898, EC 4.2.1.35). Catalysed by 3-isopropylmalate/(R)-2-methylmalate dehydratase large subunit: RE92_22480; 3-isopropylmalate/(R)-2-methylmalate dehydratase small subunit: RE92_22485.
4) D-erythro-3-Methylmalate => 2-Oxobutanoate. 2-Oxobutanoate + CO2 + NADH + H+ <=> D-erythro-3-Methylmalate + NAD+ (R00994, EC 1.1.1.85). Catalysed by 3-isopropylmalate dehydrogenase: RE92_04795.

[Further reactions]
* L-Threonine => 2-Oxobutanoate. L-Threonine <=> 2-Oxobutanoate + Ammonia (R00996, EC 4.3.1.19). Catalysed by threonine dehydratase: RE92_07615.
* L-Leucine <=> 4-Methyl-2-oxopentanoate. L-Leucine + 2-Oxoglutarate <=> 4-Methyl-2-oxopentanoate + L-Glutamate (R01090, EC 2.6.1.42). Catalysed by branched-chain amino acid aminotransferase: RE92_17925.

[Modules complete in this genome]
* Valine/isoleucine biosynthesis, pyruvate => valine / 2-oxobutanoate => isoleucine (M00019)
* Isoleucine biosynthesis, threonine => 2-oxobutanoate => isoleucine (M00570)
* Leucine biosynthesis, 2-oxoisovalerate => 2-oxoisocaproate (M00432)
